AGORA2 Salmonella enterica subsp enterica serovar Enteritidis str SE15 1: Glycerophospholipid metabolism (part 1 of 2)
Organism: Salmonella enterica subsp enterica serovar Enteritidis str SE15 1
203 reactions and 68 genes.

1. CDPcholine:1-alkenyl-2-acylglycerol cholinephosphotransferase (AAGCPT)
   1-Alkenyl-2-acylglycerol + CDPcholine <-> Choline plasmalogen + CMP + H+  (cytosol)
   Genes: WP_000039997.1

2. Acetyl-CoA:1-alkyl-sn-glycero-3-phosphate 2-O-acetyltransferase (AGPAT)
   1-alkyl-sn-glycerol 3-phosphate(1-) + Acetyl-CoA + H+ <-> 2-Acetyl-1-alkyl-sn-glycero-3-phosphate + CoA  (cytosol)
   Genes: WP_001263889.1 or SEEE151_RS29680

3. 14-methyl-hexa-decanoyl-ACP[acyl-carrier-protein] transferase (AIHPDCOATA), EC 2.3.1.180
   14-methyl-hexa-decanoyl-ACP + CoA <-> acyl carrier protein + fa12coa,Anteiso-C17:0 CoA Anteisoheptadecanoyl-CoA  (cytosol)
   Genes: SEEE151_RS29110 or WP_000191342.1

4. 2-methylbutanoyl-CoA[acyl-carrier-protein] transferase (2MBCOATA), EC 2.3.1.180
   2-methylbutanoyl-CoA(4-) + acyl carrier protein <-> 2-methylbutanoyl-ACP,2-methylbutyryl-ACP + CoA  (cytosol)
   Genes: WP_000191342.1 or SEEE151_RS29110

5. 12-methyl-tetra-decanoyl-ACP[acyl-carrier-protein] transferase (AIPDCOATA), EC 2.3.1.180
   12-methyl-tetra-decanoyl-ACP + CoA <-> acyl carrier protein + fa4coa,Anteiso-C15:0 CoA Anteisopentadecanoyl-CoA  (cytosol)
   Genes: SEEE151_RS29110 or WP_000191342.1

6. 2-methylpropionyl-CoA[acyl-carrier-protein] transferase (IBCOATA), EC 2.3.1.180
   acyl carrier protein + isobutyryl-CoA(4-) <-> 2-methylpropionyl-ACP,isobutyryl-ACP + CoA  (cytosol)
   Genes: SEEE151_RS29110 or WP_000191342.1

7. 14-methyl-pentadecanoyl-ACP[acyl-carrier-protein] transferase (IHDCOATA), EC 2.3.1.180
   14-methyl-pentadecanoyl-ACP + CoA <-> acyl carrier protein + fa6coa,Iso-C16:0 CoA Isohexadecanoyl-CoA  (cytosol)
   Genes: WP_000191342.1 or SEEE151_RS29110

8. 15-methyl-hexa-decanoyl-ACP[acyl-carrier-protein] transferase (IHPDCOATA), EC 2.3.1.180
   15-methyl-hexa-decanoyl-ACP + CoA <-> acyl carrier protein + fa11coa, Iso-C17:0 CoA Isoheptadecanoyl-CoA  (cytosol)
   Genes: WP_000191342.1 or SEEE151_RS29110

9. 13-methyl-tetra-decanoyl-ACP[acyl-carrier-protein] transferase (IPDCOATA), EC 2.3.1.180
   13-methyl-tetra-decanoyl-ACP + CoA <-> acyl carrier protein + fa3coa,Iso-C15:0 CoA Isopentadecanoyl-CoA  (cytosol)
   Genes: WP_000191342.1 or SEEE151_RS29110

10. 12-methyl-tridecanoyl-ACP[acyl-carrier-protein] transferase (ITDCOATA), EC 2.3.1.180
   12-methyl-tridecanoyl-ACP + CoA <-> acyl carrier protein + fa1coa,Iso-C14:0 CoA Isotetradecanoyl-CoA  (cytosol)
   Genes: WP_000191342.1 or SEEE151_RS29110

11. 3-methylbutanoyl-CoA[acyl-carrier-protein] transferase (IVCOATA), EC 2.3.1.180
   acyl carrier protein + Isovaleryl-CoA <-> 3-methylbutanoyl-ACP,isovaleryl-ACP + CoA  (cytosol)
   Genes: WP_000191342.1 or SEEE151_RS29110

12. hexadecanoyl-ACP[acyl-carrier-protein] transferase (PMTCOATA), EC 2.3.1.180
   CoA + Palmitoyl-ACP (n-C16:0ACP) <-> acyl carrier protein + Palmitoyl-CoA (n-C16:0CoA)  (cytosol)
   Genes: WP_000191342.1 or SEEE151_RS29110

13. stearyl-ACP[acyl-carrier-protein] transferase (STCOATA), EC 2.3.1.180
   CoA + Octadecanoyl-ACP (n-C18:0ACP) <-> acyl carrier protein + Stearoyl-CoA (n-C18:0CoA)  (cytosol)
   Genes: SEEE151_RS29110 or WP_000191342.1

14. tetradecanoyl-ACP[acyl-carrier-protein] transferase (TDCOATA), EC 2.3.1.180
   CoA + Myristoyl-ACP (n-C14:0ACP) <-> acyl carrier protein + Tetradecanoyl-CoA (n-C14:0CoA)  (cytosol)
   Genes: SEEE151_RS29110 or WP_000191342.1

15. myristoyl-1-acylglycerol-3-phosphate O-acyltransferase (ACOAAGPAT140), EC 2.3.1.51
   1-tetradecanoyl-sn-glycerol 3-phosphate + Tetradecanoyl-CoA (n-C14:0CoA) -> CoA + 1,2-ditetradecanoyl-sn-glycerol 3-phosphate  (cytosol)
   Genes: SEEE151_RS31075 or WP_000965730.1

16. CDP-diacylglycerol synthetase (n-C14:0) (DASYN140), EC 2.7.7.41
   CTP + H+ + 1,2-ditetradecanoyl-sn-glycerol 3-phosphate -> CDP-1,2-ditetradecanoylglycerol + Diphosphate  (cytosol)
   Genes: SEEE151_RS30665 or WP_000922422.1

17. CDP-Diacylglycerol pyrophostatase (n-C14:0) (CDAPPA140), EC 3.6.1.26
   CDP-1,2-ditetradecanoylglycerol + H2O -> CMP + 2 H+ + 1,2-ditetradecanoyl-sn-glycerol 3-phosphate  (cytosol)
   Genes: WP_000750762.1 or SEEE151_RS27685

18. Phosphatidylglycerol synthase (n-C14:0) (PGSA140), EC 2.7.8.5
   CDP-1,2-ditetradecanoylglycerol + Glycerol 3-phosphate -> CMP + H+ + Phosphatidylglycerophosphate (ditetradecanoyl, n-C14:0)  (cytosol)
   Genes: WP_001160192.1 or SEEE151_RS26015

19. phosphatidylglycerol phosphate phosphatase (n-C14:0) (PGPP140), EC 3.1.3.27
   H2O + Phosphatidylglycerophosphate (ditetradecanoyl, n-C14:0) -> Phosphatidylglycerol (ditetradecanoyl, n-C14:0) + phosphate  (cytosol)
   Genes: (WP_000154063.1 or SEEE151_RS35375) or (WP_000948651.1 or SEEE151_RS40000)

20. myristoyl-cardiolipin synthase (CLPNS140), EC 2.7.8.-
   2 Phosphatidylglycerol (ditetradecanoyl, n-C14:0) <-> cardiolipin (tetratetradecanoyl, n-C14:0) + Glycerol  (cytosol)
   Genes: SEEE151_RS38520 or SEEE151_RS39855

21. palmitoyl-cardiolipin synthase (CLPNS160), EC 2.7.8.-
   2 Phosphatidylglycerol (dihexadecanoyl, n-C16:0) <-> cardiolipin (tetrahexadecanoyl, n-C16:0) + Glycerol  (cytosol)
   Genes: SEEE151_RS39855 or SEEE151_RS38520

22. stearoyl-cardiolipin synthase (CLPNS180), EC 2.7.8.-
   2 Phosphatidylglycerol (dioctadecanoyl, n-C18:0) <-> cardiolipin (tetraoctadecanoyl, n-C18:0) + Glycerol  (cytosol)
   Genes: SEEE151_RS39855 or SEEE151_RS38520

23. anteisopentadecanoyl-cardiolipin synthase (CLPNSAI15), EC 2.7.8.-
   2 Phosphatidylglycerol (12-methyl-tetradecanoyl, anteiso-C15) <-> cardiolipin (12-methyl-tetradecanoyl, anteiso-C15) + Glycerol  (cytosol)
   Genes: SEEE151_RS39855 or SEEE151_RS38520

24. anteisoheptadecanoyl-cardiolipin synthase (CLPNSAI17), EC 2.7.8.-
   2 Phosphatidylglycerol (14-methyl-hexadecanoyl, anteiso-C17) <-> cardiolipin (14-methyl-hexadecanoyl, anteiso-C17) + Glycerol  (cytosol)
   Genes: SEEE151_RS39855 or SEEE151_RS38520

25. isotetradecanoyl-cardiolipin synthase (CLPNSI14), EC 2.7.8.-
   2 Phosphatidylglycerol (12-methyltridecanoyl, iso-C14) <-> cardiolipin (12-methyl-tridecanoyl, iso-C14) + Glycerol  (cytosol)
   Genes: SEEE151_RS39855 or SEEE151_RS38520

26. isopentadecanoyl-cardiolipin synthase (CLPNSI15), EC 2.7.8.-
   2 Phosphatidylglycerol (13-methyltetradecanoyl, iso-C15) <-> cardiolipin (13-methyl-tetradecanoyl, iso-C15) + Glycerol  (cytosol)
   Genes: SEEE151_RS39855 or SEEE151_RS38520

27. isohexadecanoyl-cardiolipin synthase (CLPNSI16), EC 2.7.8.-
   2 Phosphatidylglycerol (14-methylpentadecanoyl, iso-C16) <-> cardiolipin (14-methyl-pentadecanoyl, iso-C16) + Glycerol  (cytosol)
   Genes: SEEE151_RS39855 or SEEE151_RS38520

28. isoheptadecanoyl-cardiolipin synthase (CLPNSI17), EC 2.7.8.-
   2 Phosphatidylglycerol (15-methyl-hexadecanoyl, iso-C17) <-> cardiolipin (15-methyl-hexadecanoyl, iso-C17) + Glycerol  (cytosol)
   Genes: SEEE151_RS38520 or SEEE151_RS39855

29. Glycerol dehydrogenase (GLYCDx), EC 1.1.1.6
   Glycerol + NAD+ -> glycerone + H+ + NADH  (cytosol)
   Genes: (WP_000258844.1 or WP_000374031.1 or SEEE151_RS36225 or SEEE151_RS40735 or SEEE151_RS27455) or (WP_000258844.1 or WP_000374031.1 or SEEE151_RS27455 or SEEE151_RS36225 or SEEE151_RS40735)

30. Glycerol Kinase (GLYK), EC 2.7.1.30
   ATP + Glycerol -> ADP + Glycerol 3-phosphate + H+  (cytosol)
   Genes: WP_000136809.1 or SEEE151_RS27580

31. glycerol-3-phosphate acyltransferase (C12:0) (G3PAT120), EC 2.3.1.15
   Dodecanoyl-ACP (n-C12:0ACP) + Glycerol 3-phosphate -> 1-acyl-sn-glycerol 3-phosphate(2-) + acyl carrier protein  (cytosol)
   Genes: (WP_001272784.1 or SEEE151_RS44440) or (SEEE151_RS30915 and SEEE151_RS29100)

32. 1-tetradecanoyl-sn-glycerol 3-phosphate O-acyltransferase (n-C12:0) (AGPAT120), EC 2.3.1.51
   1-acyl-sn-glycerol 3-phosphate(2-) + Dodecanoyl-ACP (n-C12:0ACP) -> acyl carrier protein + 1,2-didodecanoyl-sn-glycerol 3-phosphate  (cytosol)
   Genes: WP_000965730.1 or SEEE151_RS31075

33. CDP-diacylglycerol synthetase (n-C12:0) (DASYN120), EC 2.7.7.41
   CTP + H+ + 1,2-didodecanoyl-sn-glycerol 3-phosphate -> CDP-1,2-didodecanoylglycerol + Diphosphate  (cytosol)
   Genes: WP_000922422.1 or SEEE151_RS30665

34. CDP-Diacylglycerol pyrophostatase (n-C12:0) (CDAPPA120), EC 3.6.1.26
   CDP-1,2-didodecanoylglycerol + H2O -> CMP + 2 H+ + 1,2-didodecanoyl-sn-glycerol 3-phosphate  (cytosol)
   Genes: WP_000750762.1 or SEEE151_RS27685

35. Phosphatidylglycerol synthase (n-C12:0) (PGSA120), EC 2.7.8.5
   CDP-1,2-didodecanoylglycerol + Glycerol 3-phosphate -> CMP + H+ + Phosphatidylglycerophosphate (didodecanoyl, n-C12:0)  (cytosol)
   Genes: SEEE151_RS26015 or WP_001160192.1

36. phosphatidylglycerol phosphate phosphatase (n-C14:0) (PGPP120), EC 3.1.3.27
   H2O + Phosphatidylglycerophosphate (didodecanoyl, n-C12:0) -> Phosphatidylglycerol (didodecanoyl, n-C12:0) + phosphate  (cytosol)
   Genes: (SEEE151_RS35375 or WP_000154063.1) or (WP_000948651.1 or SEEE151_RS40000)

37. Phosphatidylserine syntase (n-C12:0) (PSSA120), EC 2.7.8.8
   CDP-1,2-didodecanoylglycerol + L-serine -> CMP + H+ + phosphatidylserine (didodecanoyl, n-C12:0)  (cytosol)
   Genes: SEEE151_RS45625

38. Phosphatidylserine decarboxylase (n-C12:0) (PSD120), EC 4.1.1.65
   H+ + phosphatidylserine (didodecanoyl, n-C12:0) -> CO2 + phosphatidylethanolamine (didodecanoyl, n-C12:0)  (cytosol)
   Genes: SEEE151_RS44970

39. Lysophospholipase L1 (2-acylglycerophosphotidate, n-C12:0) (LPLIPAL1A120), EC 3.1.1.5
   1-acyl-sn-glycerol 3-phosphate(2-) + H2O -> laurate + Glycerol 3-phosphate + H+  (cytosol)
   Genes: SEEE151_RS27170 or WP_000487682.1

40. glycerol-3-phosphate acyltransferase (C14:0) (G3PAT140), EC 2.3.1.15
   Glycerol 3-phosphate + Myristoyl-ACP (n-C14:0ACP) -> 1-tetradecanoyl-sn-glycerol 3-phosphate + acyl carrier protein  (cytosol)
   Genes: (SEEE151_RS44440 or WP_001272784.1) or (SEEE151_RS30915 and SEEE151_RS29100)

41. 1-tetradecanoyl-sn-glycerol 3-phosphate O-acyltransferase (n-C14:0) (AGPAT140), EC 2.3.1.51
   1-tetradecanoyl-sn-glycerol 3-phosphate + Myristoyl-ACP (n-C14:0ACP) -> acyl carrier protein + 1,2-ditetradecanoyl-sn-glycerol 3-phosphate  (cytosol)
   Genes: WP_000965730.1 or SEEE151_RS31075

42. Lysophospholipase L1 (2-acylglycerophosphotidate, n-C14:0) (LPLIPAL1A140), EC 3.1.1.5
   1-tetradecanoyl-sn-glycerol 3-phosphate + H2O -> Glycerol 3-phosphate + H+ + tetradecanoate (n-C14:0)  (cytosol)
   Genes: SEEE151_RS27170 or WP_000487682.1

43. glycerol-3-phosphate acyltransferase (C14:1) (G3PAT141), EC 2.3.1.15
   Glycerol 3-phosphate + cis-tetradec-7-enoyl-[acyl-carrier protein] (n-C14:1) -> 1-tetradec-7-enoyl-sn-glycerol 3-phosphate + acyl carrier protein  (cytosol)
   Genes: (WP_001272784.1 or SEEE151_RS44440) or (SEEE151_RS29100 and SEEE151_RS30915)

44. 1-tetradec-7-enoyl-sn-glycerol 3-phosphate O-acyltransferase (n-C14:1) (AGPAT141), EC 2.3.1.51
   1-tetradec-7-enoyl-sn-glycerol 3-phosphate + cis-tetradec-7-enoyl-[acyl-carrier protein] (n-C14:1) -> acyl carrier protein + 1,2-ditetradec-7-enoyl-sn-glycerol 3-phosphate  (cytosol)
   Genes: WP_000965730.1 or SEEE151_RS31075

45. CDP-diacylglycerol synthetase (n-C14:1) (DASYN141), EC 2.7.7.41
   CTP + H+ + 1,2-ditetradec-7-enoyl-sn-glycerol 3-phosphate -> CDP-1,2-ditetradec-7-enoylglycerol + Diphosphate  (cytosol)
   Genes: SEEE151_RS30665 or WP_000922422.1

46. CDP-Diacylglycerol pyrophostatase (n-C14:1) (CDAPPA141), EC 3.6.1.26
   CDP-1,2-ditetradec-7-enoylglycerol + H2O -> CMP + 2 H+ + 1,2-ditetradec-7-enoyl-sn-glycerol 3-phosphate  (cytosol)
   Genes: SEEE151_RS27685 or WP_000750762.1

47. Phosphatidylglycerol synthase (n-C14:1) (PGSA141), EC 2.7.8.5
   CDP-1,2-ditetradec-7-enoylglycerol + Glycerol 3-phosphate -> CMP + H+ + Phosphatidylglycerophosphate (ditetradec-7-enoyl, n-C14:1)  (cytosol)
   Genes: WP_001160192.1 or SEEE151_RS26015

48. phosphatidylglycerol phosphate phosphatase (n-C14:1) (PGPP141), EC 3.1.3.27
   H2O + Phosphatidylglycerophosphate (ditetradec-7-enoyl, n-C14:1) -> Phosphatidylglycerol (ditetradec-7-enoyl, n-C14:1) + phosphate  (cytosol)
   Genes: (SEEE151_RS35375 or WP_000154063.1) or (WP_000948651.1 or SEEE151_RS40000)

49. Phosphatidylserine syntase (n-C14:1) (PSSA141), EC 2.7.8.8
   CDP-1,2-ditetradec-7-enoylglycerol + L-serine -> CMP + H+ + phosphatidylserine (ditetradec-7-enoyl, n-C14:1)  (cytosol)
   Genes: SEEE151_RS45625

50. Phosphatidylserine decarboxylase (n-C14:1) (PSD141), EC 4.1.1.65
   H+ + phosphatidylserine (ditetradec-7-enoyl, n-C14:1) -> CO2 + phosphatidylethanolamine (ditetradec-7-enoyl, n-C14:1)  (cytosol)
   Genes: SEEE151_RS44970

51. Lysophospholipase L1 (2-acylglycerophosphotidate, n-C14:1) (LPLIPAL1A141), EC 3.1.1.5
   1-tetradec-7-enoyl-sn-glycerol 3-phosphate + H2O -> Glycerol 3-phosphate + H+ + tetradecenoate (n-C14:1)  (cytosol)
   Genes: WP_000487682.1 or SEEE151_RS27170

52. glycerol-3-phosphate acyltransferase (C16:0) (G3PAT160), EC 2.3.1.15
   Glycerol 3-phosphate + Palmitoyl-ACP (n-C16:0ACP) -> 1-hexadecanoyl-sn-glycerol 3-phosphate + acyl carrier protein  (cytosol)
   Genes: (SEEE151_RS44440 or WP_001272784.1) or (SEEE151_RS29100 and SEEE151_RS30915)

53. palmitoyl-1-acylglycerol-3-phosphate O-acyltransferase (ACOAAGPAT160), EC 2.3.1.51
   1-hexadecanoyl-sn-glycerol 3-phosphate + Palmitoyl-CoA (n-C16:0CoA) -> CoA + 1,2-dihexadecanoyl-sn-glycerol 3-phosphate  (cytosol)
   Genes: WP_000965730.1 or SEEE151_RS31075

54. CDP-diacylglycerol synthetase (n-C16:0) (DASYN160), EC 2.7.7.41
   CTP + H+ + 1,2-dihexadecanoyl-sn-glycerol 3-phosphate -> CDP-1,2-dihexadecanoylglycerol + Diphosphate  (cytosol)
   Genes: SEEE151_RS30665 or WP_000922422.1

55. CDP-Diacylglycerol pyrophostatase (n-C16:0) (CDAPPA160), EC 3.6.1.26
   CDP-1,2-dihexadecanoylglycerol + H2O -> CMP + 2 H+ + 1,2-dihexadecanoyl-sn-glycerol 3-phosphate  (cytosol)
   Genes: SEEE151_RS27685 or WP_000750762.1

56. Phosphatidylglycerol synthase (n-C16:0) (PGSA160), EC 2.7.8.5
   CDP-1,2-dihexadecanoylglycerol + Glycerol 3-phosphate -> CMP + H+ + Phosphatidylglycerophosphate (dihexadecanoyl, n-C16:0)  (cytosol)
   Genes: WP_001160192.1 or SEEE151_RS26015

57. phosphatidylglycerol phosphate phosphatase (n-C16:0) (PGPP160), EC 3.1.3.27
   H2O + Phosphatidylglycerophosphate (dihexadecanoyl, n-C16:0) -> Phosphatidylglycerol (dihexadecanoyl, n-C16:0) + phosphate  (cytosol)
   Genes: (SEEE151_RS35375 or WP_000154063.1) or (WP_000948651.1 or SEEE151_RS40000)

58. Phosphatidylserine syntase (n-C16:0) (PSSA160), EC 2.7.8.8
   CDP-1,2-dihexadecanoylglycerol + L-serine -> CMP + H+ + phosphatidylserine (dihexadecanoyl, n-C16:0)  (cytosol)
   Genes: SEEE151_RS45625

59. Phosphatidylserine decarboxylase (n-C16:0) (PSD160), EC 4.1.1.65
   H+ + phosphatidylserine (dihexadecanoyl, n-C16:0) -> CO2 + phosphatidylethanolamine (dihexadecanoyl, n-C16:0)  (cytosol)
   Genes: SEEE151_RS44970

60. 1-hexadecanoyl-sn-glycerol 3-phosphate O-acyltransferase (n-C16:0) (AGPAT160), EC 2.3.1.51
   1-hexadecanoyl-sn-glycerol 3-phosphate + Palmitoyl-ACP (n-C16:0ACP) -> acyl carrier protein + 1,2-dihexadecanoyl-sn-glycerol 3-phosphate  (cytosol)
   Genes: SEEE151_RS31075 or WP_000965730.1

61. Lysophospholipase L1 (2-acylglycerophosphotidate, n-C16:0) (LPLIPAL1A160), EC 3.1.1.5
   1-hexadecanoyl-sn-glycerol 3-phosphate + H2O -> Glycerol 3-phosphate + H+ + Hexadecanoate (n-C16:0)  (cytosol)
   Genes: SEEE151_RS27170 or WP_000487682.1

62. glycerol-3-phosphate acyltransferase (C16:1) (G3PAT161), EC 2.3.1.15
   Glycerol 3-phosphate + cis-hexadec-9-enoyl-[acyl-carrier protein] (n-C16:1) -> 1-hexadec-9-enoyl-sn-glycerol 3-phosphate + acyl carrier protein  (cytosol)
   Genes: (WP_001272784.1 or SEEE151_RS44440) or (SEEE151_RS29100 and SEEE151_RS30915)

63. 1-hexadec-7-enoyl-sn-glycerol 3-phosphate O-acyltransferase (n-C16:1) (AGPAT161), EC 2.3.1.51
   1-hexadec-9-enoyl-sn-glycerol 3-phosphate + cis-hexadec-9-enoyl-[acyl-carrier protein] (n-C16:1) -> acyl carrier protein + 1,2-dihexadec-9-enoyl-sn-glycerol 3-phosphate  (cytosol)
   Genes: SEEE151_RS31075 or WP_000965730.1

64. CDP-diacylglycerol synthetase (n-C16:1) (DASYN161), EC 2.7.7.41
   CTP + H+ + 1,2-dihexadec-9-enoyl-sn-glycerol 3-phosphate -> CDP-1,2-dihexadec-9-enoylglycerol + Diphosphate  (cytosol)
   Genes: SEEE151_RS30665 or WP_000922422.1

65. CDP-Diacylglycerol pyrophostatase (n-C16:1) (CDAPPA161), EC 3.6.1.26
   CDP-1,2-dihexadec-9-enoylglycerol + H2O -> CMP + 2 H+ + 1,2-dihexadec-9-enoyl-sn-glycerol 3-phosphate  (cytosol)
   Genes: WP_000750762.1 or SEEE151_RS27685

66. Phosphatidylglycerol synthase (n-C16:1) (PGSA161), EC 2.7.8.5
   CDP-1,2-dihexadec-9-enoylglycerol + Glycerol 3-phosphate -> CMP + H+ + Phosphatidylglycerophosphate (dihexadec-9-enoyl, n-C16:1)  (cytosol)
   Genes: WP_001160192.1 or SEEE151_RS26015

67. phosphatidylglycerol phosphate phosphatase (n-C16:1) (PGPP161), EC 3.1.3.27
   H2O + Phosphatidylglycerophosphate (dihexadec-9-enoyl, n-C16:1) -> Phosphatidylglycerol (dihexadec-9-enoyl, n-C16:1) + phosphate  (cytosol)
   Genes: (SEEE151_RS35375 or WP_000154063.1) or (WP_000948651.1 or SEEE151_RS40000)

68. Phosphatidylserine syntase (n-C16:1) (PSSA161), EC 2.7.8.8
   CDP-1,2-dihexadec-9-enoylglycerol + L-serine -> CMP + H+ + phosphatidylserine (dihexadec-9-enoyl, n-C16:1)  (cytosol)
   Genes: SEEE151_RS45625

69. Phosphatidylserine decarboxylase (n-C16:1) (PSD161), EC 4.1.1.65
   H+ + phosphatidylserine (dihexadec-9-enoyl, n-C16:1) -> CO2 + phosphatidylethanolamine (dihexadec-9enoyl, n-C16:1)  (cytosol)
   Genes: SEEE151_RS44970

70. Lysophospholipase L1 (2-acylglycerophosphotidate, n-C16:1) (LPLIPAL1A161), EC 3.1.1.5
   1-hexadec-9-enoyl-sn-glycerol 3-phosphate + H2O -> Glycerol 3-phosphate + H+ + Hexadecenoate (n-C16:1)  (cytosol)
   Genes: WP_000487682.1 or SEEE151_RS27170

71. glycerol-3-phosphate acyltransferase (C18:0) (G3PAT180), EC 2.3.1.15
   Glycerol 3-phosphate + Octadecanoyl-ACP (n-C18:0ACP) -> 1-octadecanoyl-sn-glycerol 3-phosphate + acyl carrier protein  (cytosol)
   Genes: (WP_001272784.1 or SEEE151_RS44440) or (SEEE151_RS30915 and SEEE151_RS29100)

72. stearoyl-1-acylglycerol-3-phosphate O-acyltransferase (ACOAAGPAT180), EC 2.3.1.51
   1-octadecanoyl-sn-glycerol 3-phosphate + Stearoyl-CoA (n-C18:0CoA) -> CoA + 1,2-dioctadecanoyl-sn-glycerol 3-phosphate  (cytosol)
   Genes: SEEE151_RS31075 or WP_000965730.1

73. CDP-diacylglycerol synthetase (n-C18:0) (DASYN180), EC 2.7.7.41
   CTP + H+ + 1,2-dioctadecanoyl-sn-glycerol 3-phosphate -> CDP-1,2-dioctadecanoylglycerol + Diphosphate  (cytosol)
   Genes: WP_000922422.1 or SEEE151_RS30665

74. CDP-Diacylglycerol pyrophostatase (n-C18:0) (CDAPPA180), EC 3.6.1.26
   CDP-1,2-dioctadecanoylglycerol + H2O -> CMP + 2 H+ + 1,2-dioctadecanoyl-sn-glycerol 3-phosphate  (cytosol)
   Genes: SEEE151_RS27685 or WP_000750762.1

75. Phosphatidylglycerol synthase (n-C18:0) (PGSA180), EC 2.7.8.5
   CDP-1,2-dioctadecanoylglycerol + Glycerol 3-phosphate -> CMP + H+ + Phosphatidylglycerophosphate (dioctadecanoyl, n-C18:0)  (cytosol)
   Genes: WP_001160192.1 or SEEE151_RS26015

76. phosphatidylglycerol phosphate phosphatase (n-C18:0) (PGPP180), EC 3.1.3.27
   H2O + Phosphatidylglycerophosphate (dioctadecanoyl, n-C18:0) -> Phosphatidylglycerol (dioctadecanoyl, n-C18:0) + phosphate  (cytosol)
   Genes: (WP_000154063.1 or SEEE151_RS35375) or (SEEE151_RS40000 or WP_000948651.1)

77. Phosphatidylserine syntase (n-C18:0) (PSSA180), EC 2.7.8.8
   CDP-1,2-dioctadecanoylglycerol + L-serine -> CMP + H+ + phosphatidylserine (dioctadecanoyl, n-C18:0)  (cytosol)
   Genes: SEEE151_RS45625

78. Phosphatidylserine decarboxylase (n-C18:0) (PSD180), EC 4.1.1.65
   H+ + phosphatidylserine (dioctadecanoyl, n-C18:0) -> CO2 + phosphatidylethanolamine (dioctadecanoyl, n-C18:0)  (cytosol)
   Genes: SEEE151_RS44970

79. 1-octadecanoyl-sn-glycerol 3-phosphate O-acyltransferase (n-C18:0) (AGPAT180), EC 2.3.1.51
   1-octadecanoyl-sn-glycerol 3-phosphate + Octadecanoyl-ACP (n-C18:0ACP) -> acyl carrier protein + 1,2-dioctadecanoyl-sn-glycerol 3-phosphate  (cytosol)
   Genes: SEEE151_RS31075 or WP_000965730.1

80. Lysophospholipase L1 (2-acylglycerophosphotidate, n-C18:0) (LPLIPAL1A180), EC 3.1.1.5
   1-octadecanoyl-sn-glycerol 3-phosphate + H2O -> Glycerol 3-phosphate + H+ + octadecanoate (n-C18:0)  (cytosol)
   Genes: SEEE151_RS27170 or WP_000487682.1

81. glycerol-3-phosphate acyltransferase (C18:1) (G3PAT181), EC 2.3.1.15
   Glycerol 3-phosphate + cis-octadec-11-enoyl-[acyl-carrier protein] (n-C18:1) -> 1-octadec-11-enoyl-sn-glycerol 3-phosphate + acyl carrier protein  (cytosol)
   Genes: (WP_001272784.1 or SEEE151_RS44440) or (SEEE151_RS30915 and SEEE151_RS29100)

82. 1-octadec-7-enoyl-sn-glycerol 3-phosphate O-acyltransferase (n-C18:1) (AGPAT181), EC 2.3.1.51
   1-octadec-11-enoyl-sn-glycerol 3-phosphate + cis-octadec-11-enoyl-[acyl-carrier protein] (n-C18:1) -> acyl carrier protein + 1,2-dioctadec-11-enoyl-sn-glycerol 3-phosphate  (cytosol)
   Genes: SEEE151_RS31075 or WP_000965730.1

83. CDP-diacylglycerol synthetase (n-C18:1) (DASYN181), EC 2.7.7.41
   CTP + H+ + 1,2-dioctadec-11-enoyl-sn-glycerol 3-phosphate -> CDP-1,2-dioctadec-11-enoylglycerol + Diphosphate  (cytosol)
   Genes: SEEE151_RS30665 or WP_000922422.1

84. CDP-Diacylglycerol pyrophostatase (n-C18:1) (CDAPPA181), EC 3.6.1.26
   CDP-1,2-dioctadec-11-enoylglycerol + H2O -> CMP + 2 H+ + 1,2-dioctadec-11-enoyl-sn-glycerol 3-phosphate  (cytosol)
   Genes: SEEE151_RS27685 or WP_000750762.1

85. Phosphatidylglycerol synthase (n-C18:1) (PGSA181), EC 2.7.8.5
   CDP-1,2-dioctadec-11-enoylglycerol + Glycerol 3-phosphate -> CMP + H+ + Phosphatidylglycerophosphate (dioctadec-11-enoyl, n-C18:1)  (cytosol)
   Genes: SEEE151_RS26015 or WP_001160192.1

86. phosphatidylglycerol phosphate phosphatase (n-C18:1) (PGPP181), EC 3.1.3.27
   H2O + Phosphatidylglycerophosphate (dioctadec-11-enoyl, n-C18:1) -> Phosphatidylglycerol (dioctadec-11-enoyl, n-C18:1) + phosphate  (cytosol)
   Genes: (WP_000154063.1 or SEEE151_RS35375) or (WP_000948651.1 or SEEE151_RS40000)

87. Phosphatidylserine syntase (n-C18:1) (PSSA181), EC 2.7.8.8
   CDP-1,2-dioctadec-11-enoylglycerol + L-serine -> CMP + H+ + phosphatidylserine (dioctadec-11-enoyl, n-C18:1)  (cytosol)
   Genes: SEEE151_RS45625

88. Phosphatidylserine decarboxylase (n-C18:1) (PSD181), EC 4.1.1.65
   H+ + phosphatidylserine (dioctadec-11-enoyl, n-C18:1) -> CO2 + phosphatidylethanolamine (dioctadec-11-enoyl, n-C18:1)  (cytosol)
   Genes: SEEE151_RS44970

89. Lysophospholipase L1 (2-acylglycerophosphotidate, n-C18:1) (LPLIPAL1A181), EC 3.1.1.5
   1-octadec-11-enoyl-sn-glycerol 3-phosphate + H2O -> Glycerol 3-phosphate + H+ + octadecenoate (n-C18:1)  (cytosol)
   Genes: WP_000487682.1 or SEEE151_RS27170

90. anteisopentadecanoyl-glycerol-3-phosphate O-acyltransferase (G3PATAI15), EC 2.3.1.15
   fa4coa,Anteiso-C15:0 CoA Anteisopentadecanoyl-CoA + Glycerol 3-phosphate + H+ -> 1-anteisopentadecanoyl-sn-glycerol 3-phosphate (12-methyl-tetradecanoyl, anteiso-C15) + CoA  (cytosol)
   Genes: (SEEE151_RS44440 or WP_001272784.1) or (SEEE151_RS29100 and SEEE151_RS30915)

91. anteisopentadecanoyl-1-acylglycerol-3-phosphate O-acyltransferase (ACOAAGPATAI15), EC 2.3.1.51
   1-anteisopentadecanoyl-sn-glycerol 3-phosphate (12-methyl-tetradecanoyl, anteiso-C15) + fa4coa,Anteiso-C15:0 CoA Anteisopentadecanoyl-CoA -> CoA + H+ + 1,2-dianteisopentadecanoyl-sn-glycerol 3-phosphate (12-methyl-tetradecanoyl, anteiso-C15)  (cytosol)
   Genes: WP_000965730.1 or SEEE151_RS31075

92. anteisopentadecanoyl-phosphatidate cytidylyltransferase (DASYNAI15), EC 2.7.7.41
   CTP + H+ + 1,2-dianteisopentadecanoyl-sn-glycerol 3-phosphate (12-methyl-tetradecanoyl, anteiso-C15) -> CDP-1,2-dianteisopentadecanoylglycerol (12-methyl-tetradecanoyl, anteiso-C15) + Diphosphate  (cytosol)
   Genes: SEEE151_RS30665 or WP_000922422.1

93. anteisopentadecanoyl-CDPdiacylglycerolsn-glycerol-3-phosphate 3-phosphatidyltransferase (PGSAAI15), EC 2.7.8.5
   CDP-1,2-dianteisopentadecanoylglycerol (12-methyl-tetradecanoyl, anteiso-C15) + Glycerol 3-phosphate -> CMP + H+ + Phosphatidylglycerophosphate (12-methyl-tetradecanoyl, anteiso-C15)  (cytosol)
   Genes: WP_001160192.1 or SEEE151_RS26015

94. anteisopentadecanoyl-Phosphatidylglycerophosphate phosphohydrolase (PGPPAI15), EC 3.1.3.27
   H2O + Phosphatidylglycerophosphate (12-methyl-tetradecanoyl, anteiso-C15) -> Phosphatidylglycerol (12-methyl-tetradecanoyl, anteiso-C15) + phosphate  (cytosol)
   Genes: (WP_000154063.1 or SEEE151_RS35375) or (WP_000948651.1 or SEEE151_RS40000)

95. anteisopentadecanoyl-CDPdiacylglycerol-serine O-phosphatidyltransferase (PSSAAI15), EC 2.7.8.8
   CDP-1,2-dianteisopentadecanoylglycerol (12-methyl-tetradecanoyl, anteiso-C15) + L-serine -> CMP + H+ + Phosphatidylserine (12-methyl-tetradecanoyl, anteiso-C15)  (cytosol)
   Genes: SEEE151_RS45625

96. anteisopentadecanoyl-phosphatidylserine decarboxylase (PSDAI15), EC 4.1.1.65
   H+ + Phosphatidylserine (12-methyl-tetradecanoyl, anteiso-C15) -> CO2 + Phosphatidylethanolamine (12-methyl-tetradecanoyl, anteiso-C15)  (cytosol)
   Genes: SEEE151_RS44970

97. anteisoheptadecanoyl-glycerol-3-phosphate O-acyltransferase (G3PATAI17), EC 2.3.1.15
   fa12coa,Anteiso-C17:0 CoA Anteisoheptadecanoyl-CoA + Glycerol 3-phosphate -> 1-anteisoheptadecanoyl-sn-glycerol 3-phosphate (14-methyl-hexadecanoyl, anteiso-C17) + CoA  (cytosol)
   Genes: (WP_001272784.1 or SEEE151_RS44440) or (SEEE151_RS30915 and SEEE151_RS29100)

98. anteisoheptadecanoyl-1-acylglycerol-3-phosphate O-acyltransferase (ACOAAGPATAI17), EC 2.3.1.51
   1-anteisoheptadecanoyl-sn-glycerol 3-phosphate (14-methyl-hexadecanoyl, anteiso-C17) + fa12coa,Anteiso-C17:0 CoA Anteisoheptadecanoyl-CoA -> CoA + 1,2-dianteisoheptadecanoyl-sn-glycerol 3-phosphate (14-methyl-hexadecanoyl, anteiso-C17)  (cytosol)
   Genes: WP_000965730.1 or SEEE151_RS31075

99. anteisoheptadecanoyl-phosphatidate cytidylyltransferase (DASYNAI17), EC 2.7.7.41
   CTP + H+ + 1,2-dianteisoheptadecanoyl-sn-glycerol 3-phosphate (14-methyl-hexadecanoyl, anteiso-C17) -> CDP-1,2-dianteisoheptadecanoylglycerol (14-methyl-hexadecanoyl, anteiso-C17) + Diphosphate  (cytosol)
   Genes: WP_000922422.1 or SEEE151_RS30665

100. anteisoheptadecanoyl-CDPdiacylglycerolsn-glycerol-3-phosphate 3-phosphatidyltransferase (PGSAAI17), EC 2.7.8.5
   CDP-1,2-dianteisoheptadecanoylglycerol (14-methyl-hexadecanoyl, anteiso-C17) + Glycerol 3-phosphate -> CMP + H+ + Phosphatidylglycerophosphate (14-methyl-hexadecanoyl, anteiso-C17)  (cytosol)
   Genes: WP_001160192.1 or SEEE151_RS26015

101. anteisoheptadecanoyl-Phosphatidylglycerophosphate phosphohydrolase (PGPPAI17), EC 3.1.3.27
   H2O + Phosphatidylglycerophosphate (14-methyl-hexadecanoyl, anteiso-C17) -> Phosphatidylglycerol (14-methyl-hexadecanoyl, anteiso-C17) + phosphate  (cytosol)
   Genes: (SEEE151_RS35375 or WP_000154063.1) or (SEEE151_RS40000 or WP_000948651.1)

102. anteisoheptadecanoyl-CDPdiacylglycerol-serine O-phosphatidyltransferase (PSSAAI17), EC 2.7.8.8
   CDP-1,2-dianteisoheptadecanoylglycerol (14-methyl-hexadecanoyl, anteiso-C17) + L-serine -> CMP + H+ + Phosphatidylserine (14-methyl-hexadecanoyl, anteiso-C17)  (cytosol)
   Genes: SEEE151_RS45625